Aminobenzoate degradation - Lysobacter enzymogenes C3
KEGG pathway lez00627
Organism: Lysobacter enzymogenes C3 (Prokaryotes > Bacteria > other Gammaproteobacteria > Lysobacter)
Projected from a reference pathway through KEGG orthologs, so not all of it need apply to this organism.
Class: Metabolism > Xenobiotics biodegradation and metabolism

[Reactions]
- Benzoyl phosphate => Benzoate. Benzoyl phosphate + H2O <=> Benzoate + Orthophosphate (R01421, EC 3.6.1.7). Catalysed by acylphosphatase: acyP (GLE_3828).
- Benzamide => Benzoate. Benzamide + H2O <=> Benzoate + Ammonia (R05590, EC 3.5.1.4). Catalysed by amidase: GLE_3761.
